De Novo Triacylglycerol Biosynthesis TG(14:1(9Z)/16:0/24:0) (SMP0073166, PW074182)

Organism: Bos taurus
Category: Metabolic

Description
A triglyceride (TG, triacylglycerol, TAG, or triacylglyceride) is an ester derived from glycerol and three fatty acids. Triglycerides are the main constituents of body fat in humans and other animals, as well as vegetable fat. They are also present in the blood to enable the bidirectional transference of adipose fat and blood glucose from the liver, and are a major component of human skin oils (Wikipedia). De novo biosynthesis of triglycerides is also known as the phosphatidic acid pathway, and it is mainly associated with the liver and adipose tissue. All membrane-localized enzymes are coloured dark green in the image. First, dihydroxyacetone phosphate (or glycerone phosphate) from glycolysis is used by the cytosolic enzyme glycerol-3-phosphate dehydrogenase [NAD(+)] to synthesize sn-glycerol 3-phosphate. Second, the mitochondrial outer membrane enzyme glycerol-3-phosphate acyltransferase esterifies an acyl-group to the sn-1 position of sn-glycerol 3-phosphate to form 1-acyl-sn-glycerol 3-phosphate (lysophosphatidic acid or LPA). The next three steps are localized to the endoplasmic reticulum membrane. The enzyme 1-acyl-sn-glycerol-3-phosphate acyltransferase converts LPA into phosphatidic acid (1,2-diacyl-sn-glycerol 3-phosphate) by esterifying an acyl-group to the sn-2 position of the glycerol backbone. Next, magnesium-dependent phosphatidate phosphatase catalyzes the conversion of phosphatidic acid into diacylglycerol. Last, the enzyme diacylglycerol O-acyltransferase synthesizes triacylglycerol from diacylglycerol and a fatty acyl-CoA.

Proteins
Glycerol-3-phosphate dehydrogenase [NAD(+)], cytoplasmic (GPD1, Q5EA88); Dihydroxyacetone phosphate acyltransferase (GNPAT, A4IF87); Lipin 1 (LPIN1, E1BPE8); Diacylglycerol O-acyltransferase 1 (DGAT1, Q8MK44); 1-acyl-sn-glycerol-3-phosphate acyltransferase alpha (AGPAT1, Q95JH2)

Metabolites
Coenzyme A; DG(14:1(9Z)/16:0/0:0); Dihydroxyacetone phosphate; Glycerol 3-phosphate; Hydrogen Ion; LPA(14:1(9Z)/0:0); Myristoleoyl-CoA; NAD; NADH; PA(14:1(9Z)/16:0); Palmityl-CoA; Phosphate; TG(14:1(9Z)/16:0/24:0); Tetracosanoyl-CoA; Water

Reactions
1. NADH + Dihydroxyacetone phosphate + Hydrogen Ion => NAD + Glycerol 3-phosphate; catalyst: Glycerol-3-phosphate dehydrogenase [NAD(+)], cytoplasmic (GPD1)
2. Myristoleoyl-CoA + Glycerol 3-phosphate => Coenzyme A + LPA(14:1(9Z)/0:0); catalyst: Dihydroxyacetone phosphate acyltransferase (GNPAT)
3. Transport: LPA(14:1(9Z)/0:0) [Mitochondrial Outer Membrane] => LPA(14:1(9Z)/0:0) [Endoplasmic Reticulum Membrane]
4. Palmityl-CoA + LPA(14:1(9Z)/0:0) => Coenzyme A + PA(14:1(9Z)/16:0); catalyst: 1-acyl-sn-glycerol-3-phosphate acyltransferase alpha (AGPAT1)
5. Water + PA(14:1(9Z)/16:0) => Phosphate + DG(14:1(9Z)/16:0/0:0); catalyst: Lipin 1 (LPIN1)
6. Tetracosanoyl-CoA + DG(14:1(9Z)/16:0/0:0) => Coenzyme A + TG(14:1(9Z)/16:0/24:0); catalyst: Diacylglycerol O-acyltransferase 1 (DGAT1)

Linked pathways
Glycolysis via Dihydroxyacetone phosphate